blankName (saracardoso/Metabolic_Models): Tyrosine metabolism
Organism: Homo sapiens
53 reactions and 40 genes.

reaction | equation | compartment | EC | gene rule | PMID
MAR04681 | H+ + phenylalanine -> CO2 + phenethylamine | cytosol | 4.1.1.28 | DDC | - Closed in the default model.
MAR04682 | H2O + O2 + phenethylamine -> H+ + H2O2 + NH3 + phenylacetaldehyde | cytosol | 1.4.3.4, 1.4.3.21 | AOC1 or MAOB or AOC3 or AOC2 or MAOA | - Closed in the default model.
MAR04683 | H2O + NAD+ + phenylacetaldehyde -> 2 H+ + NADH + phenylacetate | cytosol | 1.2.1.5, 1.2.1.39 | ALDH3B1 or ALDH3A1 or ALDH3B2 or ALDH1A3 | 15230339 Closed in the default model.
MAR04686 | 2 H+ + NADPH + phenylacetate -> H2O + NADP+ + phenylacetaldehyde | cytosol | 1.2.1.5 | ALDH3B1 or ALDH3A1 or ALDH3B2 or ALDH1A3 | 17379813, 18621017 Closed in the default model.
Formation of Tyraminium | H+ + NADPH + O2 + phenethylamine -> H2O + NADP+ + tyramine | cytosol | - | - | 23683503 Closed in the default model.
MAR08535 | PAPS + tyramine -> H+ + PAP + tyramine-O-sulfate | cytosol | 2.8.2.1 | SULT1A1 or SULT1A2 or SULT1A4 or SULT1A3 | - Closed in the default model.
Formation of Dopamine | H+ + NADPH + O2 + tyramine -> dopamine + H2O + NADP+ | cytosol | - | - | 23683503 Closed in the default model.
MAR07689 | dopamine + PAPS -> dopamine-3-O-sulfate + H+ + PAP | cytosol | 2.8.2.1 | SULT1A1 or SULT1A2 or SULT1A4 or SULT1A3 | -
Dopamine 4-O-Sulfotransferase | dopamine + PAPS -> H+ + PAP + Dopamine 4-O-Sulphate | cytosol | 2.8.2.1 | SULT1A1 or SULT1A3 | 23683503
Dopamine 4-O-Glucuronidation | dopamine + UDP-glucuronate -> H+ + UDP + Dopamine-4-O-Glucuronide | cytosol | 2.4.1.17 | (CHPF and CHSY1) or CSGALNACT1 or CSGALNACT2 or CHSY3 | 19116261 Closed in the default model.
Dopamine 3-O-Glucuronidation | dopamine + UDP-glucuronate -> H+ + UDP + Dopamine-3-O-Glucuronide | cytosol | 2.4.1.17 | (CHPF and CHSY1) or CSGALNACT1 or CSGALNACT2 or CHSY3 | 23683503 Closed in the default model.
Tyrosinase: Dopamine Oxidation | 2 dopamine + O2 -> 2 dopamine-O-quinone + 2 H2O | cytosol | 1.14.18.1 | TYR | 10563835
Dopamine-O-Quinone Cysteine Addition | cysteine + dopamine-O-quinone -> 5-S-Cysteinyldopamine | cytosol | - | - | 9952424 Closed in the default model.
MAR04702 | homogentisate + NADPH + O2 -> CO2 + gentisate aldehyde + H2O + NADP+ | cytosol | 4.1.1.- | - | -
MAR04703 | gentisate aldehyde + H2O + NAD+ -> 2,5-dihydroxybenzoate + 2 H+ + NADH | cytosol | 1.2.1.29 | AOX1 | 11569919, 16143537
MAR04704 | gentisate aldehyde + H2O + O2 -> 2,5-dihydroxybenzoate + H+ + H2O2 | cytosol | 1.2.3.1 | AOX1 | 11569919, 16143537 Closed in the default model.
MAR07701 | H+ + NADPH + O2 -> H2O2 + NADP+ | cytosol | 1.11.1.-, 1.6.3.1 | DUOX1 or DUOX2 | -
MAR08094 | noradrenaline + PAPS -> H+ + norepinephrine sulfate + PAP | cytosol | - | SULT1A3 | -
MAR08529 | H2O + methylamine + O2 -> formaldehyde + H+ + H2O2 + NH3 | cytosol | 1.4.3.6, 1.4.3.21, 1.4.3.22 | AOC1 or AOC3 or AOC2 | - Closed in the default model.
MAR03935 | formaldehyde + GSH <-> hydroxymethylglutathione | cytosol | 4.4.1.22 | HMGCL | -
MAR08530 | formaldehyde + GSH + NAD+ -> formylglutathione + H+ + NADH | cytosol | 1.1.1.1 | ADHFE1 or ADH6 or ADH1A or ADH7 or ADH1B or ADH5 or ADH4 or ADH1C | - Closed in the default model.
MAR08534 | PAPS + triiodothyronine -> 3,5,3-triiodothyronine-4-sulfate + H+ + PAP | cytosol | 2.8.2.1 | SULT1A1 or SULT1A2 or SULT1A4 or SULT1A3 | - Closed in the default model.
MAR08537 | O2 + tetrahydrobiopterin + tyrosine -> 4alpha-hydroxytetrahydrobiopterin + L-dopa | cytosol | 1.14.16.2 | TH | - Closed in the default model.
MAR08542 | 2 L-dopa + O2 -> 2 H2O + 2 L-dopaquinone | cytosol | 1.14.18.1 | TYR | -
MAR08541 | O2 + 2 tyrosine -> 2 L-dopa | cytosol | 1.14.18.1 | TYR | - Closed in the default model.
Methylamine Oxidase | H2O + methylamine + O2 -> formaldehyde + H2O2 + NH4+ | cytosol | 1.4.3.6 | AOC1 or AOC3 or AOC2 | 11136547, 14715500, 9131641
Acetylation of Tyrosine | acetyl-CoA + tyrosine -> CoA + H+ + N-Acetyl-Tyrosine | mitochondria | 2.3.1.1 | - | 7705801, 2507878, 11005799 Closed in the default model.
Alternative Route for Formation of Succinylacetone, from Fumarylacetoacetate | fumarylacetoacetate + H+ + NADH -> NAD+ + Succinyl-Acetoacetate | cytosol | - | - | 270706, 8790725, 12052898, 16448836, 7246125, 8776026
Alternative Route for Formation of Succinylacetone, from Succinyl-Acetoacetate | H+ + Succinyl-Acetoacetate -> CO2 + Succinylacetone | cytosol | - | - | 270706, 8790725, 12052898, 16448836, 7246125, 8776026
Alternative Route for Formation of Succinylacetone, from Maleylacetoacetate | 4-maleylacetoacetate + H+ + NADH -> NAD+ + Succinyl-Acetoacetate | cytosol | - | - | 270706, 8790725, 12052898, 16448836, 7246125, 8776026 Closed in the default model.
Formation of Vanilpyruvic Acid from Vanilalanine | 3-O-methyldopa + AKG -> glutamate + Vanilpyruvic Acid | cytosol | 2.6.1.2 | GPT2 or GPT | - Closed in the default model.
Formation of Vanil-Lactate | H+ + NADH + Vanilpyruvic Acid -> NAD+ + Vanil-Lactate | cytosol | - | - | - Closed in the default model.
Acetylation of 3-Methoxy-Tyrosine | acetyl-CoA + 3-O-methyldopa -> CoA + H+ + N-Acetylvanilalanine | mitochondria | - | - | - Closed in the default model.
3, 4-Dihydroxyphenylethanol:NADP+ Reductase | 3,4-dihydroxyphenylacetaldehyde + H+ + NADPH -> NADP+ + 3,4-Dihydroxyphenylethanol | cytosol | 1.1.1.2 | AKR1A1 | 10797558
Gamma-Glutamyltransferase | H2O + 5-S-glutathionyl-L-dopa <-> glutamate + 5-S-Cysteinylglycine Dopa | extracellular | 2.3.2.2 | GGT5 | 9195564
Cysteinylglycine Dipeptidase | H2O + 5-S-Cysteinylglycine Dopa -> glycine + 5-S-cysteinyldopa | extracellular | - | - | 9195564 Closed in the default model.
MAR04685 | H2O + NAD+ + phenylacetaldehyde -> 2 H+ + NADH + phenylacetate | mitochondria | 1.2.1.5, 1.2.1.39 | ALDH3B1 or ALDH3A1 or ALDH3B2 or ALDH1A3 | 15230339 Closed in the default model.
MAR04687 | 2 H+ + NADPH + phenylacetate -> H2O + NADP+ + phenylacetaldehyde | mitochondria | 1.2.1.5 | ALDH3B1 or ALDH3A1 or ALDH3B2 or ALDH1A3 | 17379813, 18621017 Closed in the default model.
MAR06988 | 2 H+ + H2O2 + 2 iodide -> 2 H2O + iodine | cytosol | 1.11.1.8 | TPO | -
MAR08543 | 3-iodo-L-tyrosine + iodine -> 3,5-diiodo-L-tyrosine + H+ + iodide | cytosol | 1.11.1.8 | TPO | -
MAR08544 | iodine + tyrosine -> 3-iodo-L-tyrosine + H+ + iodide | cytosol | 1.11.1.8 | TPO | -
MAR08533 | 2 2-carboxy-2,3-dihydro-5,6-dihydroxyindole + O2 -> 2 H2O + 2 L-dopachrome | cytosol | 1.14.18.1 | TYR | - Closed in the default model.
MAR09733 | H+ + L-dopachrome -> CO2 + 5,6-dihydroxyindole | cytosol | - | - | - Closed in the default model.
MAR09734 | O2 + 2 5,6-dihydroxyindole -> 2 H2O + 2 indole-5,6-quinone | cytosol | 1.14.18.1 | TYR | - Closed in the default model.
MAR08540 | 5,6-dihydroxyindole-2-carboxylate + O2 + indole-5,6-quinone -> H2O + eumelanin | cytosol | - | - | - Closed in the default model.
RE3198C | H+ + L-dopachrome + NADH -> 2-carboxy-2,3-dihydro-5,6-dihydroxyindole + NAD+ | cytosol | - | - | 11744399 Closed in the default model.
L-Dopachrome Decarboxylation | H+ + L-dopachrome -> CO2 + dopaminochrome | cytosol | - | - | 23683503 Closed in the default model.
2, 3-Dihydro-1H-Indole-5, 6-Dione Tautomerization | 2,3-Dihydro-1H-Indole-5,6-Dione <-> dopaminochrome | cytosol | - | - | -
Tyrosinase: 5, 6-Dihydroxyindole Oxygen Oxidoreductase | 2 dopaminochrome + O2 -> 2 H2O + 2 indole-5,6-quinone | cytosol | 1.14.18.1 | TYR | 24548101 Closed in the default model.
Leukoaminochrome Autoxidation | leukoaminochrome + O2 -> H2O2 + 2,3-Dihydro-1H-Indole-5,6-Dione | cytosol | - | - | 22966478
Dt-Diaphorase: NADP Quinone Oxireductase | H+ + NADPH + 2,3-Dihydro-1H-Indole-5,6-Dione -> leukoaminochrome + NADP+ | cytosol | - | NQO1 | 22966478
Dt-Diaphorase: NAD Quinone Oxireductase | H+ + NADH + 2,3-Dihydro-1H-Indole-5,6-Dione -> leukoaminochrome + NAD+ | cytosol | - | NQO1 | 22966478
2, 3-Dihydro-1H-Indole-5, 6-Dione Glutathione Conjugation | GSH + 2,3-Dihydro-1H-Indole-5,6-Dione <-> 4-S-Glutathionyl-5,6-Dihydroxyindoline | cytosol | 2.5.1.18 | GSTM2 | 24548101

Genes: HMGCL, DDC, AOC1, MAOB, AOC3, AOC2, MAOA, ALDH3B1, ALDH3A1, ALDH3B2, ALDH1A3, AOX1, TPO, SULT1A1, SULT1A2, SULT1A4, SULT1A3, DUOX1, DUOX2, ADHFE1, ADH6, ADH1A, ADH7, ADH1B, ADH5, ADH4, ADH1C, TYR, TH, GPT2, GPT, CHPF, CHSY1, CSGALNACT1, CSGALNACT2, CHSY3, AKR1A1, GGT5, NQO1, GSTM2